Pathway: Aminoacyl-tRNA biosynthesis - Cellvibrio sp. KY-YJ-3
KEGG pathway cek00970
Organism: Cellvibrio sp. KY-YJ-3 (Prokaryotes > Bacteria > other Gammaproteobacteria > Cellvibrio)
Genes are placed on KEGG's reference pathway by orthology. The organism may not use every step.
Class: Genetic Information Processing > Translation

Reactions:
* L-Tyrosine => L-Tyrosyl-tRNA(Tyr). ATP + L-Tyrosine + tRNA(Tyr) <=> AMP + Diphosphate + L-Tyrosyl-tRNA(Tyr) (R02918, EC 6.1.1.1). Catalysed by tyrosyl-tRNA synthetase: D0B88_07100, D0B88_07365.
* L-Alanine => L-Alanyl-tRNA. ATP + L-Alanine + tRNA(Ala) <=> AMP + Diphosphate + L-Alanyl-tRNA (R03038, EC 6.1.1.7). Catalysed by alanyl-tRNA synthetase: D0B88_10045.
* L-Arginine => L-Arginyl-tRNA(Arg). ATP + L-Arginine + tRNA(Arg) <=> AMP + Diphosphate + L-Arginyl-tRNA(Arg) (R03646, EC 6.1.1.19). Catalysed by arginyl-tRNA synthetase: D0B88_10645.
* L-Asparaginyl-tRNA(Asn) => L-Aspartyl-tRNA(Asn). L-Asparaginyl-tRNA(Asn) + L-Glutamate + Orthophosphate + ADP <=> L-Aspartyl-tRNA(Asn) + L-Glutamine + ATP + H2O (R04212, EC 6.3.5.6). Catalysed by aspartyl-tRNA(Asn)/glutamyl-tRNA(Gln) amidotransferase subunit A: gatA (D0B88_08485); aspartyl-tRNA(Asn)/glutamyl-tRNA(Gln) amidotransferase subunit B: gatB (D0B88_08480); aspartyl-tRNA(Asn)/glutamyl-tRNA(Gln) amidotransferase subunit C: gatC (D0B88_08490).
* L-Cysteine => L-Cysteinyl-tRNA(Cys). ATP + L-Cysteine + tRNA(Cys) <=> AMP + Diphosphate + L-Cysteinyl-tRNA(Cys) (R03650, EC 6.1.1.16). Catalysed by cysteinyl-tRNA synthetase: D0B88_12340.
* L-Glutamine => Glutaminyl-tRNA. ATP + L-Glutamine + tRNA(Gln) <=> AMP + Diphosphate + Glutaminyl-tRNA (R03652, EC 6.1.1.18). Catalysed by glutaminyl-tRNA synthetase: D0B88_12335.
* Glutaminyl-tRNA => L-Glutamyl-tRNA(Gln). Glutaminyl-tRNA + L-Glutamate + Orthophosphate + ADP <=> L-Glutamyl-tRNA(Gln) + L-Glutamine + ATP + H2O (R03905, EC 6.3.5.7). Catalysed by aspartyl-tRNA(Asn)/glutamyl-tRNA(Gln) amidotransferase subunit A: gatA; aspartyl-tRNA(Asn)/glutamyl-tRNA(Gln) amidotransferase subunit B: gatB; aspartyl-tRNA(Asn)/glutamyl-tRNA(Gln) amidotransferase subunit C: gatC.
* Glycine => Glycyl-tRNA(Gly). ATP + Glycine + tRNA(Gly) <=> AMP + Diphosphate + Glycyl-tRNA(Gly) (R03654, EC 6.1.1.14). Catalysed by glycyl-tRNA synthetase alpha chain: glyQ (D0B88_03525); glycyl-tRNA synthetase beta chain: D0B88_03530.
* L-Histidine => L-Histidyl-tRNA(His). ATP + L-Histidine + tRNA(His) <=> AMP + Diphosphate + L-Histidyl-tRNA(His) (R03655, EC 6.1.1.21). Catalysed by histidyl-tRNA synthetase: D0B88_15380.
* L-Isoleucine => L-Isoleucyl-tRNA(Ile). ATP + L-Isoleucine + tRNA(Ile) <=> AMP + Diphosphate + L-Isoleucyl-tRNA(Ile) (R03656, EC 6.1.1.5). Catalysed by isoleucyl-tRNA synthetase: D0B88_01230.
* L-Leucine => L-Leucyl-tRNA. ATP + L-Leucine + tRNA(Leu) <=> AMP + Diphosphate + L-Leucyl-tRNA (R03657, EC 6.1.1.4). Catalysed by leucyl-tRNA synthetase: D0B88_01470.
* L-Lysine => L-Lysyl-tRNA. ATP + L-Lysine + tRNA(Lys) <=> AMP + Diphosphate + L-Lysyl-tRNA (R03658, EC 6.1.1.6). Catalysed by lysyl-tRNA synthetase, class II: lysS (D0B88_10945).
* L-Methionine => L-Methionyl-tRNA. ATP + L-Methionine + tRNA(Met) <=> AMP + Diphosphate + L-Methionyl-tRNA (R03659, EC 6.1.1.10). Catalysed by methionyl-tRNA synthetase: D0B88_09300.
* L-Methionyl-tRNA + 10-Formyltetrahydrofolate <=> Tetrahydrofolate + N-Formylmethionyl-tRNA (R03940, EC 2.1.2.9). Catalysed by methionyl-tRNA formyltransferase: D0B88_04980.
* L-Phenylalanine => L-Phenylalanyl-tRNA(Phe). ATP + L-Phenylalanine + tRNA(Phe) <=> AMP + Diphosphate + L-Phenylalanyl-tRNA(Phe) (R03660, EC 6.1.1.20). Catalysed by phenylalanyl-tRNA synthetase alpha chain: D0B88_15775; phenylalanyl-tRNA synthetase beta chain: D0B88_15770.
* L-Proline => L-Prolyl-tRNA(Pro). ATP + L-Proline + tRNA(Pro) <=> AMP + Diphosphate + L-Prolyl-tRNA(Pro) (R03661, EC 6.1.1.15). Catalysed by prolyl-tRNA synthetase: D0B88_10870.
* L-Serine => L-Seryl-tRNA(Ser). ATP + L-Serine + tRNA(Ser) <=> AMP + Diphosphate + L-Seryl-tRNA(Ser) (R03662, EC 6.1.1.11). Catalysed by seryl-tRNA synthetase: D0B88_16020.
* L-Threonine => L-Threonyl-tRNA(Thr). ATP + L-Threonine + tRNA(Thr) <=> AMP + Diphosphate + L-Threonyl-tRNA(Thr) (R03663, EC 6.1.1.3). Catalysed by threonyl-tRNA synthetase: D0B88_15795.
* L-Tryptophan => L-Tryptophanyl-tRNA(Trp). ATP + L-Tryptophan + tRNA(Trp) <=> AMP + Diphosphate + L-Tryptophanyl-tRNA(Trp) (R03664, EC 6.1.1.2). Catalysed by tryptophanyl-tRNA synthetase: D0B88_11415.
* L-Valine => L-Valyl-tRNA(Val). ATP + L-Valine + tRNA(Val) <=> AMP + Diphosphate + L-Valyl-tRNA(Val) (R03665, EC 6.1.1.9). Catalysed by valyl-tRNA synthetase: D0B88_10065.
* L-Aspartate => L-Aspartyl-tRNA(Asp). tRNA(Asp) + L-Aspartate + ATP <=> L-Aspartyl-tRNA(Asp) + Diphosphate + AMP (R05577, EC 6.1.1.12). Catalysed by aspartyl-tRNA synthetase: D0B88_09365.
* L-Glutamate => L-Glutamyl-tRNA(Glu). tRNA(Glu) + L-Glutamate + ATP <=> L-Glutamyl-tRNA(Glu) + Diphosphate + AMP (R05578, EC 6.1.1.17). Catalysed by glutamyl-tRNA synthetase: D0B88_10170.
* L-Serine => L-Seryl-tRNA(Sec). ATP + L-Serine + tRNA(Sec) <=> AMP + Diphosphate + L-Seryl-tRNA(Sec) (R08218, EC 6.1.1.11). Catalysed by seryl-tRNA synthetase: D0B88_16020.

Other genes on the map:
* D0B88_10175: tRNA-Ala [K14218]
* D0B88_01055: tRNA-Ala [K14218]
* D0B88_07380: tRNA-Ala [K14218]
* D0B88_07405: tRNA-Ala [K14218]
* D0B88_07430: tRNA-Ala [K14218]
* D0B88_07455: tRNA-Ala [K14218]
* D0B88_10445: tRNA-Arg [K14219]
* D0B88_11905: tRNA-Arg [K14219]
* D0B88_13770: tRNA-Arg [K14219]
* D0B88_02950: tRNA-Arg [K14219]
* D0B88_13800: tRNA-Asn [K14220]
* D0B88_13810: tRNA-Asn [K14220]
* D0B88_13595: tRNA-Asp [K14221]
* D0B88_15040: tRNA-Asp [K14221]
* D0B88_11310: tRNA-Cys [K14222]
* D0B88_00365: tRNA-Gln [K14223]
* D0B88_10385: tRNA-Glu [K14224]
* D0B88_10395: tRNA-Glu [K14224]
* D0B88_10400: tRNA-Gly [K14225]
* D0B88_01010: tRNA-Gly [K14225]
* D0B88_10390: tRNA-Gly [K14225]
* D0B88_13775: tRNA-His [K14226]
* D0B88_01060: tRNA-Ile [K14227]
* D0B88_07425: tRNA-Ile [K14227]
* D0B88_07450: tRNA-Ile [K14227]
* D0B88_07375: tRNA-Ile [K14227]
* D0B88_07400: tRNA-Ile [K14227]
* D0B88_17135: tRNA-Leu [K14228]
* D0B88_18245: tRNA-Leu [K14228]
* D0B88_11315: tRNA-Leu [K14228]
* D0B88_12920: tRNA-Leu [K14228]
* D0B88_15505: tRNA-Leu [K14228]
* D0B88_09110: tRNA-Lys [K14229]
* D0B88_09115: tRNA-Lys [K14229]
* D0B88_00550: tRNA-Met [K14230]
* D0B88_06560: tRNA-Met [K14230]
* D0B88_19115: tRNA-Met [K14230]
* D0B88_01545: tRNA-Phe [K14231]
* D0B88_13765: tRNA-Pro [K14232]
* D0B88_15755: tRNA-Pro [K14232]
* D0B88_12265: tRNA-Ser [K14233]
* D0B88_10060: tRNA-Ser [K14233]
* D0B88_10440: tRNA-Ser [K14233]
* D0B88_01020: tRNA-Thr [K14234]
* D0B88_01005: tRNA-Thr [K14234]
* D0B88_00995: tRNA-Trp [K14235]
* D0B88_01015: tRNA-Tyr [K14236]
* D0B88_14710: tRNA-Val [K14237]
* D0B88_13590: tRNA-Val [K14237]
* D0B88_15045: tRNA-Val [K14237]
